One subsystem of Gut microbiome atlas model msp_0881, a genome-scale metabolic model of Haemophilus parainfluenzae (metagenomic species pangenome msp_0881): 7 reactions.
The model file names no subsystems; reactions are grouped by the subsystem or pathway that their identifiers have in BiGG, VMH, KEGG or MetaCyc, so a group may be only a fragment of its pathway.

1. Selenomethionine methanethiol-lyase (deaminating), EC 4.4.1.11
   H2O + Selenomethionine <=> NH3 + 2-Oxobutyrate + Methaneselenol  (cytosol)

2. O-Succinyl-L-homoserine succinate-lyase (adding cysteine), EC 2.5.1.48
   Selenocysteine + O-Succinylhomoserine <=> Succinate + H+ + Selenocystathionine  (cytosol)

3. Selenocystathionine L-homocysteine-lyase (deaminating), EC 4.4.1.8
   H2O + Selenocystathionine => NH3 + Pyruvate + Selenohomocysteine  (cytosol)

4. O-Phosphorylhomoserine succinate-lyase (adding cysteine), EC 2.5.1.48
   Selenocysteine + O-Phosphorylhomoserine <=> Phosphate + H+ + Selenocystathionine  (cytosol)

5. Hydrogen selenide:NADP+ oxidoreductase, EC 1.8.1.-
   3 NADPH + 3 H+ + Selenite => 3 H2O + 3 NADP + Selenide  (cytosol)

6. ATP:selenide, water phosphotransferase, EC 2.7.9.3
   H2O + ATP + Selenide <=> Phosphate + AMP + 2 H+ + Selenophosphate  (cytosol)

7. selenocysteine synthase, EC 2.9.1.1
   2 H+ + Selenophosphate + L-Seryl-tRNA(Sec) <=> Phosphate + L-Selenocysteinyl-tRNA(Sec)  (cytosol)

Subsystem: Selenocompound metabolism